Exopolysaccharide biosynthesis - Streptococcus equi subsp. zooepidemicus ATCC 35246
KEGG pathway sezo00543
Organism: Streptococcus equi subsp. zooepidemicus ATCC 35246 (Prokaryotes > Bacteria > Bacilli > Streptococcus)
Derived from the reference map by orthology, which does not show that the pathway is active here.
Class: Metabolism > Glycan biosynthesis and metabolism

[Genes]
  SeseC_02271: glycosyl transferase [K02851; EC 2.7.8.33, 2.7.8.35]
  pgaC (SeseC_01107): glycosyl transferase, group 2 family protein [K11936; EC 2.4.1.-]
  cysE (SeseC_02382): serine acetyltransferase [K00640; EC 2.3.1.30]
